# Cardiolipin Biosynthesis CL(10:0/15:1(11Z)/22:0/25:1(9Z)) (PW005015)

Organism: Saccharomyces cerevisiae S288C
Source: YMDB

## Reactions of these enzymes among the pathway's metabolites
1. PA(10:0/15:1(11Z)) + Hydrogen Ion + Cytidine triphosphate => Pyrophosphate + CDP-DG(10:0/15:1(11Z)); enzyme: Phosphatidate cytidylyltransferase (CDS1), Phosphatidate cytidylyltransferase, mitochondrial (TAM41)
2. CDP-DG(10:0/15:1(11Z)) + Glycerol 3-phosphate => PGP(16:0/16:0) + Hydrogen Ion + Cytidine monophosphate; enzyme: CDP-diacylglycerol--glycerol-3-phosphate 3-phosphatidyltransferase (PGS1)
3. PGP(16:0/16:0) + water => phosphate + PG(16:0/16:0); enzyme: Phosphatidylglycerophosphatase GEP4, mitochondrial (GEP4)
4. PG(16:0/16:0) + CDP-DG(22:0/25:1(9Z)) => Cytidine monophosphate + Hydrogen Ion + CL(10:0/15:1(11Z)/22:0/25:1(9Z)); enzyme: Cardiolipin synthase (CRD1)
5. CL(10:0/15:1(11Z)/22:0/25:1(9Z)) => 1-MLCL(0:0/16:0/16:0/16:0); enzyme: Cld1p (N1P9W4)
6. 2-MLCL(16:0/16:0/16:0/0:0) => CL(10:0/15:1(11Z)/22:0/25:1(9Z)); enzyme: Taz1p (N1NWI7)

## Proteins
Probable 1-acyl-sn-glycerol-3-phosphate acyltransferase (SLC1, YDL052C, P33333); Glycerol-3-phosphate O-acyltransferase 1 (GPT1, YBL011W, P32784); Glycerol-3-phosphate O-acyltransferase 2 (GPT2, YKR067W, P36148); Lysophospholipid acyltransferase (ALE1, YOR175C, Q08548); CDP-diacylglycerol--glycerol-3-phosphate 3-phosphatidyltransferase (PGS1, YCL004W, P25578); Phosphatidate cytidylyltransferase (CDS1, YBR029C, P38221); Cardiolipin synthase (CRD1, YDL142C, Q07560); Lipase 5 (TGL5, YOR081C, Q12043); Lipase 4 (TGL4, YKR089C, P36165); Phosphatidylglycerophosphatase GEP4, mitochondrial (GEP4, YHR100C, P38812); Taz1p (N1NWI7); Cld1p (N1P9W4); Mitochondrial distribution and morphology protein 35 (MDM35, YKL053C-A, O60200); Mitochondrial distribution and morphology protein 10 (MDM10, YAL010C, P18409); Maintenance of mitochondrial morphology protein 1 (MMM1, YLL006W, P41800); Mitochondrial distribution and morphology protein 34 (MDM34, YGL219C, P53083); Phosphatidate cytidylyltransferase, mitochondrial (TAM41, YGR046W, P53230); Protein UPS1, mitochondrial (UPS1, YLR193C, Q05776); Lysophosphatidic acid:oleoyl-CoA acyltransferase 1 (LOA1, YPR139C, Q06508); Mitochondrial distribution and morphology protein 12 (MDM12, YOL009C, Q92328)

## Metabolites
Coenzyme A; Glycerol 3-phosphate; Pyrophosphate; LPA(16:0/0:0); Cytidine triphosphate; Palmityl-CoA; Dihydroxyacetone phosphate; Cytidine monophosphate; NADPH; NADP; hexadec-2-enoyl-CoA; palmitoyl-CoA; hydron; water; phosphate; PA(16:0/16:1(9Z)); CL(10:0/15:1(11Z)/22:0/25:1(9Z)); 1-MLCL(0:0/16:0/16:0/16:0); 2-MLCL(16:0/16:0/16:0/0:0); CDP-DG(10:0/15:1(11Z)); CDP-DG(22:0/25:1(9Z)); PA(10:0/15:1(11Z)); PGP(16:0/16:0); PG(16:0/16:0); Glycerone phosphate